ModelinRefCondition_3mop_c (bgoli/cbmpy-dev): genome-scale metabolic model of an organism or community that the file does not name
File ModelinRefCondition_3mop_c.xml in the GitHub repository bgoli/cbmpy-dev.
Model "FAMESynFBAModel_5a03c09ddb57799ed03435916b9114e0" (cbmpy_fbc_model) generated with CBMPy (0.7.3.346) on Sat, 15 Oct 2016 23:04:34.

The model has 905 reactions, 817 metabolites and 0 genes. Metabolites by compartment: cytosol 696, periplasm 59, extracellular space 52, thylakoid lumen 10.
The model file names no subsystems; reactions are grouped by the subsystem or pathway that their identifiers have in BiGG, VMH, KEGG or MetaCyc, so a group may be only a fragment of its pathway.

Subsystems (reactions, genes):
- Cell Envelope Biosynthesis: 70, 0
- Cofactor and Prosthetic Group Biosynthesis: 67, 0
- Exchange and demand reactions: 61, 0
- Reactions with no subsystem: 47, 0
- Transport, Outer Membrane Porin: 44, 0
- Nucleotide Salvage Pathway: 40, 0
- Transport: 35, 0
- Arginine and proline metabolism: 34, 0
- Fatty acid biosynthesis: 30, 0
- Glycerophospholipid metabolism: 24, 0
- Transport, Inner Membrane: 23, 0
- Galactolipids metabolism: 23, 0
- Glycolysis / Gluconeogenesis: 22, 0
- Alternate Carbon Metabolism: 19, 0
- Tyrosine, Tryptophan, and Phenylalanine Metabolism: 19, 0
- tRNA charging: 19, 0
- Porphyrin and chlorophyll metabolism: 19, 0
- Purine and Pyrimidine Biosynthesis: 17, 0
- Oxidative Phosphorylation: 16, 0
- Valine, leucine, and isoleucine metabolism: 14, 0
- Carotenoid biosynthesis: 13, 0
- Pentose phosphate pathway: 12, 0
- Folate Metabolism: 12, 0
- Photosynthesis: 11, 0
- Inorganic Ion Transport and Metabolism: 11, 0
- Sulfolipid Biosynthesis: 10, 0
- Histidine metabolism: 10, 0
- Threonine and Lysine Metabolism: 10, 0
- Citric Acid Cycle: 7, 0
- Ubiquinone and other pterpenoids biosynthesis: 7, 0
- Alanine and Aspartate Metabolism: 6, 0
- Cysteine Metabolism: 6, 0
- Glutamate metabolism: 6, 0
- Lipopolysaccharide Biosynthesis / Recycling: 5, 0
- Pyruvate metabolism: 5, 0
- Glyoxylate and dicarboxylate metabolism: 5, 0
- Nitrogen metabolism: 5, 0
- Methionine Metabolism: 5, 0
- Vitamins and Cofactor Biosynthesis: 4, 0
- Riboflavin metabolism: 3, 0
- Starch and sucrose metabolism: 3, 0
- Fructose and mannose metabolism: 3, 0
- Terpenoid backbone biosynthesis: 3, 0
- Methylglyoxal Metabolism: 3, 0
- Anaplerotic Reactions: 3, 0
- Membrane Lipid Metabolism: 3, 0
- Peptidoglycan biosynthesis: 2, 0
- Vitamin B6 metabolism: 2, 0
- Butanoate metabolism: 2, 0
- Glyoxylate Metabolism: 2, 0
- Cofactor biosynthesis: Vitamin B12: 2, 0
- Heme Degradation: 2, 0
- PHB byosynthesis: 2, 0
- Nucleotides: 2, 0
- cyanophycin metabolism: 2, 0
- Central Metabolism: 2, 0
- Steroid biosynthesis: 2, 0
- Purine metabolism: 2, 0
- NAD Metabolism: 2, 0
- Pyrimidine metabolism: 2, 0
- Gluconeogenesis: 2, 0
- Glycine, serine, alanine, and threonine metabolism: 2, 0
- Polyprenyl Metabolism: 2, 0
- Glycogen and sucrose metabolism: 2, 0
- Tyrosine metabolism: 2, 0
- Folate biosynthesis: 2, 0
- Galactose metabolism: 2, 0
- Glutathione metabolism: 2, 0
- Glycine and Serine Metabolism: 2, 0
- Purine synthesis: 2, 0
- Transport: Thylakoid Membrane: 2, 0
- Nucleotide Metabolism: 1, 0
- Tetrahydrobiopterin: 1, 0
- ROS Detoxification: 1, 0
- Respiration: 1, 0
- Carbon fixation: 1, 0
- TCA cycle: 1, 0
- Amino Acid Metabolism: 1, 0
- Sulfur Cysteine and methionine metabolism: 1, 0
- Sterol Metabolism: 1, 0
- beta-Alanine metabolism: 1, 0
- Pyridoxine Metabolism: 1, 0
- Hydrogen production: 1, 0
- Phenylalanine metabolism: 1, 0
- Transport, Outer Membrane: 1, 0
- Cholesterol metabolism: 1, 0
- Thiamin Biosynthesis: 1, 0
- Thiamine metabolism: 1, 0
- CoA Biosynthesis: 1, 0
- Transport, extracellular: 1, 0
- Urea cycle/amino group metabolism: 1, 0
- Calvin cycle/Pentose phosphate pathway: 1, 0
- Biomass and maintenance functions: 1, 0
- IMP Biosynthesis: 1, 0
- Transport, ABC system: 1, 0
- Vitamin B12 metabolism: 1, 0
- COA SYNTHESIS: 1, 0
- Tryptophan metabolism: 1, 0
- Peptidoglycan Metabolism: 1, 0
- Cofactor and Prosthetic Group Biosynthesis, Porphyrin and Chlorophyll Metabolism: 1, 0
- Heme synthesis: 1, 0
- Inositol phosphate metabolism: 1, 0
- Terpenoid Biosynthesis: 1, 0
- Phenylalanine, tyrosine and tryptophan biosynthesis: 1, 0
- Glycerolipid metabolism: 1, 0
- Phylloquinone biosynthesis: 1, 0
- Glycine, serine and threonine metabolism: 1, 0
- Methionine and cysteine metabolism: 1, 0
- UREA CYCLE: 1, 0
- Photorespiration/Glyoxylate Degredation: 1, 0
- Aminosugar metabolism: 1, 0
- Carbohydrate Metabolism: 1, 0

Biomass reaction BiomassLipid: 0.13211 Digalactosyl-diacylglycerol(n-C16) + 0.009757 Digalactosyl-diacylglycerol(n-C16_1) + 0.00226 Digalactosyl-diacylglycerol(n-C18_0) + 0.002953 Digalactosyl-diacylglycerol(n-C18_1) + 0.002953 Digalactosyl-diacylglycerol(n-C18_1) + 0.033727 Digalactosyl-diacylglycerol(n-C18_2) + 0.073361 Digalactosyl-diacylglycerol(n-C18_3) + 0.000963 Digalactosyl-diacylglycerol(n-C18_3) + 0.00398 Digalactosyl-diacylglycerol(n-C18_4) + 0.192938 1,2-Diacyl-3-beta-D-galactosyl-sn-glycerol (n-C16) + 0.01123 1,2-Diacyl-3-beta-D-galactosyl-sn-glycerol (n-C16_1) + 0.000497 1,2-Diacyl-3-beta-D-galactosyl-sn-glycerol (n-C18_0) + 0.004602 1,2-Diacyl-3-beta-D-galactosyl-sn-glycerol (n-C18_1) + 0.004602 1,2-Diacyl-3-beta-D-galactosyl-sn-glycerol (n-C18_1) + 0.061434 1,2-Diacyl-3-beta-D-galactosyl-sn-glycerol (n-C18_2) + 0.091587 1,2-Diacyl-3-beta-D-galactosyl-sn-glycerol (n-C18_3) + 0.00046 1,2-Diacyl-3-beta-D-galactosyl-sn-glycerol (n-C18_3) + 0.002761 1,2-Diacyl-3-beta-D-galactosyl-sn-glycerol (n-C18_4) + 0.05087 Phosphatidylglycerol (dihexadecanoyl, n-C16_0) + 0.000867 Phosphatidylglycerol (dihexadec-9-enoyl, n-C16_1) + 0.001744 Phosphatidylglycerol (dioctadecanoyl, n-C18_0) + 0.003246 Phosphatidylglycerol (dioctadec-9-enoyl, n-C18_1) + 0.003246 Phosphatidylglycerol (dioctadec-enoyl, n-C18_1) + 0.032967 Phosphatidylglycerol (dioctadec-9-12-dienoyl, n-C18_2) + 6e-06 Phosphatidylglycerol (dioctadec-6-9-12-trienoyl, n-C18_3) + 0.008236 Phosphatidylglycerol (dioctadec-9-12-15-trienoyl, n-C18_3) + 6e-06 Phosphatidylglycerol (dioctadec-6-9-12-15-tetraenoyl, n-C18_4) + 0.151958 Sulfoquinovosyldiacylglycerol (n-C16_0) + 0.017555 Sulfoquinovosyldiacylglycerol (n-C16_1) + 0.003336 Sulfoquinovosyldiacylglycerol (n-C18_0) + 0.01952 Sulfoquinovosyldiacylglycerol (n-C18_1) + 0.01952 Sulfoquinovosyldiacylglycerol (n-C18_1) + 0.051887 Sulfoquinovosyldiacylglycerol (n-C18_2) + 0.001606 Sulfoquinovosyldiacylglycerol (n-C18_3) + 0.002224 Sulfoquinovosyldiacylglycerol (n-C18_3) + 6e-06 Sulfoquinovosyldiacylglycerol (n-C18_4) => Biomass Lipid

Biomass reaction BiomassProtein: 0.0849442 L-Alanine + 0.050423 L-Arginine + 0.0405602 L-Asparagine + 0.050323 L-Aspartate + 0.00996374 L-Cysteine + 0.0556556 L-Glutamine + 0.0605881 L-Glutamate + 0.0738726 Glycine + 0.018619 L-Histidine + 0.0628011 L-Isoleucine + 0.114131 L-Leucine + 0.0418688 L-Lysine + 0.0196255 L-Methionine + 0.040158 L-Phenylalanine + 0.0513274 L-Proline + 0.0580707 L-Serine + 0.0549512 L-Threonine + 0.0154991 L-Tryptophan + 0.0291865 L-Tyrosine + 0.0674315 L-Valine + 4.32 ATP + 4.32 H2O => 4.32 ADP + 4.32 Phosphate + 4.32 H+ + Biomass Protein